Pathway: Metabolic pathways - Psychromicrobium lacuslunae (part 5 of 6)
KEGG pathway ari01100
Organism: Psychromicrobium lacuslunae (Prokaryotes > Bacteria > Actinomycetota > Psychromicrobium)
Derived from the reference map by orthology, which does not show that the pathway is active here.

[Further reactions]
  (S)-3-Hydroxyisobutyrate <=> (S)-Methylmalonate semialdehyde. (S)-3-Hydroxyisobutyrate + NAD+ <=> (S)-Methylmalonate semialdehyde + NADH + H+ (R05066, EC 1.1.1.31). Catalysed by 3-hydroxyisobutyrate dehydrogenase: UM93_00795, UM93_06560, UM93_11455.
  (S)-Methylmalonate semialdehyde <=> Propanoyl-CoA. (S)-Methylmalonate semialdehyde + CoA + NAD+ <=> Propanoyl-CoA + CO2 + NADH + H+ (R00935, EC 1.2.1.27). Catalysed by malonate-semialdehyde dehydrogenase (acetylating) / methylmalonate-semialdehyde dehydrogenase: UM93_00735, UM93_11465.
  (S)-Methylmalonate semialdehyde <=> Methylmalonate. (S)-Methylmalonate semialdehyde + NAD+ + H2O <=> Methylmalonate + NADH + H+ (R03869, EC 1.2.1.3). Catalysed by aldehyde dehydrogenase (NAD+): UM93_05480.
  (S)-Methylmalonate semialdehyde <=> L-3-Aminoisobutanoate. L-3-Aminoisobutanoate + 2-Oxoglutarate <=> (S)-Methylmalonate semialdehyde + L-Glutamate (R04188, EC 2.6.1.22). Catalysed by 4-aminobutyrate aminotransferase / (S)-3-amino-2-methylpropionate transaminase / 5-aminovalerate transaminase: UM93_10625.
  2-Methylpropanoyl-CoA <=> [Dihydrolipoyllysine-residue (2-methylpropanoyl)transferase] S-(2-methylpropanoyl)dihydrolipoyllysine. 2-Methylpropanoyl-CoA + Enzyme N6-(dihydrolipoyl)lysine <=> CoA + [Dihydrolipoyllysine-residue (2-methylpropanoyl)transferase] S-(2-methylpropanoyl)dihydrolipoyllysine (R02662, EC 2.3.1.168). Catalysed by 2-oxoisovalerate dehydrogenase E2 component (dihydrolipoyl transacylase): UM93_01365, UM93_10840, UM93_12265.
  2-Phenylacetamide <=> Phenylacetic acid. 2-Phenylacetamide + H2O <=> Phenylacetic acid + Ammonia (R02540, EC 3.5.1.4). Catalysed by amidase: UM93_05180.
  Maleylpyruvate <=> 3-Fumarylpyruvate (R03868, EC 5.2.1.4). Catalysed by maleylpyruvate isomerase: UM93_02110.
  4-Hydroxyphenylacetate <=> 3,4-Dihydroxyphenylacetate. 4-Hydroxyphenylacetate + Oxygen + NADH + H+ <=> 3,4-Dihydroxyphenylacetate + NAD+ + H2O (R02698, EC 1.14.14.9). Catalysed by 4-hydroxyphenylacetate 3-monooxygenase: UM93_06905.
  Mandelonitrile <=> Prunasin. Prunasin + H2O <=> Mandelonitrile + D-Glucose (R02558, EC 3.2.1.21). Catalysed by beta-glucosidase: UM93_02520; beta-glucosidase: UM93_11750, UM93_16225.
  Prunasin <=> Amygdalin. Prunasin + D-Glucose <=> Amygdalin + H2O (R02985, EC 3.2.1.21). Catalysed by beta-glucosidase: UM93_02520; beta-glucosidase: UM93_11750, UM93_16225.
  Quercetin <=> Isoquercitrin. Isoquercitrin + H2O <=> Quercetin + beta-D-Glucose (R13065, EC 3.2.1.21). Catalysed by beta-glucosidase: UM93_02520; beta-glucosidase: UM93_11750, UM93_16225.
  Itaconate <=> Itaconyl-CoA. ATP + Itaconate + CoA <=> ADP + Orthophosphate + Itaconyl-CoA (R02404, EC 6.2.1.5). Catalysed by succinyl-CoA synthetase alpha subunit: UM93_16485; succinyl-CoA synthetase beta subunit: UM93_16480.
  2-Deoxy-5-keto-D-gluconic acid 6-phosphate <=> 2-Deoxy-5-keto-D-gluconic acid. 2-Deoxy-5-keto-D-gluconic acid + ATP <=> 2-Deoxy-5-keto-D-gluconic acid 6-phosphate + ADP (R05661, EC 2.7.1.92). Catalysed by 5-dehydro-2-deoxygluconokinase: UM93_16505.
  D-Fructose 6-phosphate <=> D-Fructose 1,6-bisphosphate. Diphosphate + D-Fructose 6-phosphate <=> Orthophosphate + D-Fructose 1,6-bisphosphate (R00764, EC 2.7.1.90). Catalysed by ATP-dependent phosphofructokinase / diphosphate-dependent phosphofructokinase: UM93_10005.
  GTP <=> Guanosine 3'-diphosphate 5'-triphosphate. ATP + GTP <=> AMP + Guanosine 3'-diphosphate 5'-triphosphate (R00429, EC 2.7.6.5). Catalysed by GTP diphosphokinase / guanosine-3',5'-bis(diphosphate) 3'-diphosphatase: UM93_04560.
  Guanosine 3'-diphosphate 5'-triphosphate <=> Guanosine 3',5'-bis(diphosphate). Guanosine 3'-diphosphate 5'-triphosphate + H2O <=> Guanosine 3',5'-bis(diphosphate) + Orthophosphate (R03409, EC 3.6.1.11, 3.6.1.40). Catalysed by exopolyphosphatase / guanosine-5'-triphosphate,3'-diphosphate pyrophosphatase: UM93_00390, UM93_11195.
  Guanosine 3',5'-bis(diphosphate) <=> GDP. Guanosine 3',5'-bis(diphosphate) + H2O <=> GDP + Diphosphate (R00336, EC 3.1.7.2). Catalysed by GTP diphosphokinase / guanosine-3',5'-bis(diphosphate) 3'-diphosphatase: UM93_04560.
  GDP <=> GTP. GTP + Pyruvate <=> GDP + Phosphoenolpyruvate (R00430, EC 2.7.1.40). Catalysed by pyruvate kinase: UM93_03600.
  GTP <=> 3',5'-Cyclic GMP. GTP <=> 3',5'-Cyclic GMP + Diphosphate (R00434, EC 4.6.1.1). Catalysed by adenylate cyclase: UM93_00900.
  Guanosine <=> Guanine. Guanosine + H2O <=> Guanine + D-Ribose (R01677, EC 3.2.2.1). Catalysed by purine nucleosidase: UM93_10245.
  Guanine <=> GMP. GMP + Diphosphate <=> Guanine + 5-Phospho-alpha-D-ribose 1-diphosphate (R01229, EC 2.4.2.8). Catalysed by hypoxanthine phosphoribosyltransferase: UM93_14180.
  Xanthosine <=> Xanthine. Xanthosine + H2O <=> Xanthine + D-Ribose (R02143, EC 3.2.2.1). Catalysed by purine nucleosidase: UM93_10245.
  Xanthine <=> Xanthosine 5'-phosphate. Xanthosine 5'-phosphate + Diphosphate <=> Xanthine + 5-Phospho-alpha-D-ribose 1-diphosphate (R02142, EC 2.4.2.8). Catalysed by hypoxanthine phosphoribosyltransferase: UM93_14180.
  Xanthosine 5'-phosphate <=> Xanthosine. Xanthosine 5'-phosphate + H2O <=> Xanthosine + Orthophosphate (R02719, EC 3.1.3.5). Catalysed by 5'-nucleotidase: UM93_12325; 5'-nucleotidase: UM93_15375.
  Xanthosine <=> Xanthine. Xanthosine + Orthophosphate <=> Xanthine + alpha-D-Ribose 1-phosphate (R02297, EC 2.4.2.1). Catalysed by purine-nucleoside phosphorylase: UM93_00825; purine-nucleoside phosphorylase: UM93_11560.
  dGTP <=> dGMP. dGTP + H2O <=> dGMP + Diphosphate (R01855, EC 3.6.1.-). Catalysed by XTP/dITP diphosphohydrolase: UM93_07005.
  dGTP <=> Deoxyguanosine. dGTP + H2O <=> Deoxyguanosine + Triphosphate (R01856, EC 3.1.5.1). Catalysed by dGTPase: UM93_01125.
  Deoxyguanosine <=> dGMP. dGMP + H2O <=> Deoxyguanosine + Orthophosphate (R01968, EC 3.1.3.5). Catalysed by 5'-nucleotidase: UM93_12325; 5'-nucleotidase: UM93_15375.
  Deoxyguanosine <=> Guanine. Deoxyguanosine + Orthophosphate <=> Guanine + 2-Deoxy-D-ribose 1-phosphate (R01969, EC 2.4.2.1). Catalysed by purine-nucleoside phosphorylase: UM93_00825; purine-nucleoside phosphorylase: UM93_11560.
  Dihydrofolate <=> Folate. Dihydrofolate + NAD+ <=> Folate + NADH + H+ (R02235, EC 1.5.1.3). Catalysed by dihydrofolate reductase: UM93_10065.
  Folate <=> Tetrahydrofolate. Tetrahydrofolate + 2 NAD+ <=> Folate + 2 NADH + 2 H+ (R00937, EC 1.5.1.3). Catalysed by dihydrofolate reductase: UM93_10065.
  Tetrahydrofolate <=> 10-Formyltetrahydrofolate. 10-Formyltetrahydrofolate + H2O <=> Formate + Tetrahydrofolate (R00944, EC 3.5.1.10). Catalysed by formyltetrahydrofolate deformylase: purU (UM93_16825).
  Tetrahydrofolate <=> 10-Formyltetrahydrofolate. L-Methionyl-tRNA + 10-Formyltetrahydrofolate <=> Tetrahydrofolate + N-Formylmethionyl-tRNA (R03940, EC 2.1.2.9). Catalysed by methionyl-tRNA formyltransferase: UM93_02410, UM93_03485.
  Tetrahydrofolate <=> 5,10-Methenyltetrahydrofolate. 5'-Phosphoribosylglycinamide + 5,10-Methenyltetrahydrofolate + H2O <=> 5'-Phosphoribosyl-N-formylglycinamide + Tetrahydrofolate (R04326, EC 2.1.2.2). Catalysed by phosphoribosylglycinamide formyltransferase 1: UM93_16655.
  Folate <=> Tetrahydrofolate. Tetrahydrofolate + 2 NADP+ <=> Folate + 2 NADPH + 2 H+ (R00940, EC 1.5.1.3). Catalysed by dihydrofolate reductase: UM93_10065.
  Dihydrofolate <=> Folate. Dihydrofolate + NADP+ <=> Folate + NADPH + H+ (R02236, EC 1.5.1.3). Catalysed by dihydrofolate reductase: UM93_10065.
  L-Methionine <=> Methanethiol. O-Acetyl-L-homoserine + Methanethiol <=> L-Methionine + Acetate (R00651, EC 2.5.1.49). Catalysed by O-acetylhomoserine (thiol)-lyase: UM93_07945, UM93_12395.
  Thiosulfate <=> Sulfite. Thiosulfate + Cyanide ion <=> Sulfite + Thiocyanate (R01931, EC 2.8.1.1). Catalysed by thiosulfate/3-mercaptopyruvate sulfurtransferase: UM93_03425, UM93_07295.
  Adenylyl sulfate <=> P1,P4-Bis(5'-adenosyl)tetraphosphate. Adenylyl sulfate + ATP <=> Sulfate + P1,P4-Bis(5'-adenosyl)tetraphosphate (R01618, EC 2.7.7.53). Catalysed by ATP adenylyltransferase: UM93_04480.
  Adenosine <=> Adenine. Adenosine + H2O <=> Adenine + D-Ribose (R01245, EC 3.2.2.1). Catalysed by purine nucleosidase: UM93_10245.
  Adenosine <=> Adenine. Adenosine + Orthophosphate <=> Adenine + alpha-D-Ribose 1-phosphate (R01561, EC 2.4.2.1). Catalysed by purine-nucleoside phosphorylase: UM93_00825; purine-nucleoside phosphorylase: UM93_11560; purine-nucleoside/S-methyl-5'-thioadenosine phosphorylase / adenosine deaminase: UM93_02885.
  AMP <=> Adenine. AMP + Diphosphate <=> Adenine + 5-Phospho-alpha-D-ribose 1-diphosphate (R00190, EC 2.4.2.7). Catalysed by adenine phosphoribosyltransferase: UM93_02180.
  P1,P4-Bis(5'-adenosyl)tetraphosphate <=> ADP. ADP + ATP <=> Orthophosphate + P1,P4-Bis(5'-adenosyl)tetraphosphate (R00126, EC 2.7.7.53). Catalysed by ATP adenylyltransferase: UM93_04480.
  ATP <=> 3',5'-Cyclic AMP. ATP <=> 3',5'-Cyclic AMP + Diphosphate (R00089, EC 4.6.1.1). Catalysed by adenylate cyclase: UM93_00900.
  dATP <=> dADP. dATP + Pyruvate <=> dADP + Phosphoenolpyruvate (R01138, EC 2.7.1.40). Catalysed by pyruvate kinase: UM93_03600.
  dADP <=> dAMP. ATP + dAMP <=> ADP + dADP (R01547, EC 2.7.4.3). Catalysed by adenylate kinase: UM93_09580.
  dAMP <=> Deoxyadenosine. dAMP + H2O <=> Deoxyadenosine + Orthophosphate (R02088, EC 3.1.3.5). Catalysed by 5'-nucleotidase: UM93_12325; 5'-nucleotidase: UM93_15375.
  Deoxyadenosine <=> Deoxyinosine. Deoxyadenosine + H2O <=> Deoxyinosine + Ammonia (R02556, EC 3.5.4.4). Catalysed by adenosine deaminase: UM93_00355.
  Deoxyadenosine <=> Adenine. Deoxyadenosine + Orthophosphate <=> Adenine + 2-Deoxy-D-ribose 1-phosphate (R02557, EC 2.4.2.1). Catalysed by purine-nucleoside phosphorylase: UM93_00825; purine-nucleoside phosphorylase: UM93_11560.
  Dimethyl sulfone <=> Methanesulfonic acid. Dimethyl sulfone + 2 Reduced FMN + 2 Oxygen <=> Methanesulfonic acid + Formaldehyde + 2 FMN + 2 H2O (R10203, EC 1.14.14.35). Catalysed by dimethylsulfone monooxygenase: UM93_12400.
  Methanesulfonic acid <=> Sulfite. Methanesulfonic acid + Reduced FMN + Oxygen <=> FMN + Sulfite + H2O + Formaldehyde (R10206, EC 1.14.14.34, 1.14.14.5). Catalysed by FMN reductase: UM93_16635; alkanesulfonate monooxygenase: UM93_03865.
  L-Methionine <=> Methanethiol. L-Methionine + H2O <=> Methanethiol + Ammonia + 2-Oxobutanoate (R00654, EC 4.4.1.11). Catalysed by methionine-gamma-lyase: UM93_11600.
  1-(5'-Phosphoribosyl)-5-amino-4-imidazolecarboxamide <=> 5-Amino-4-imidazolecarboxyamide. 1-(5'-Phosphoribosyl)-5-amino-4-imidazolecarboxamide + Diphosphate <=> 5-Amino-4-imidazolecarboxyamide + 5-Phospho-alpha-D-ribose 1-diphosphate (R04378, EC 2.4.2.7). Catalysed by adenine phosphoribosyltransferase: UM93_02180.
  Inosine <=> Hypoxanthine. Inosine + H2O <=> Hypoxanthine + D-Ribose (R01770, EC 3.2.2.1). Catalysed by purine nucleosidase: UM93_10245.
  Hypoxanthine <=> Deoxyinosine. Deoxyinosine + Orthophosphate <=> Hypoxanthine + 2-Deoxy-D-ribose 1-phosphate (R02748, EC 2.4.2.1). Catalysed by purine-nucleoside phosphorylase: UM93_00825; purine-nucleoside phosphorylase: UM93_11560.
  IMP <=> Hypoxanthine. IMP + Diphosphate <=> Hypoxanthine + 5-Phospho-alpha-D-ribose 1-diphosphate (R01132, EC 2.4.2.8). Catalysed by hypoxanthine phosphoribosyltransferase: UM93_14180.
  IMP <=> GMP. IMP + Ammonia + NADP+ <=> GMP + NADPH + H+ (R01134, EC 1.7.1.7). Catalysed by GMP reductase: UM93_07345.
  Dimethylallyl diphosphate <=> tRNA containing 6-isopentenyladenosine. Dimethylallyl diphosphate + tRNA adenine <=> Diphosphate + tRNA containing 6-isopentenyladenosine (R01122, EC 2.5.1.75). Catalysed by tRNA dimethylallyltransferase: UM93_01845.
  3-Methyl-2-oxobutanoic acid <=> L-Valine. L-Valine + Pyruvate <=> 3-Methyl-2-oxobutanoic acid + L-Alanine (R01215, EC 2.6.1.66). Catalysed by alanine-synthesizing transaminase: UM93_08800.
  3-Methyl-2-oxobutanoic acid <=> [Dihydrolipoyllysine-residue (2-methylpropanoyl)transferase] S-(2-methylpropanoyl)dihydrolipoyllysine. 3-Methyl-2-oxobutanoic acid + Enzyme N6-(lipoyl)lysine <=> [Dihydrolipoyllysine-residue (2-methylpropanoyl)transferase] S-(2-methylpropanoyl)dihydrolipoyllysine + CO2 (R01701, EC 1.2.4.4). Catalysed by 2-oxoisovalerate dehydrogenase E1 component subunit alpha: UM93_01355, UM93_06735, UM93_12275; 2-oxoisovalerate dehydrogenase E1 component subunit beta: UM93_01360, UM93_06740, UM93_10845, UM93_12270.
  2-Oxobutanoate <=> 2-(alpha-Hydroxypropyl)thiamine diphosphate. 2-Oxobutanoate + Thiamin diphosphate <=> 2-(alpha-Hydroxypropyl)thiamine diphosphate + CO2 (R10996, EC 1.2.4.4). Catalysed by 2-oxoisovalerate dehydrogenase E1 component subunit alpha: UM93_01355, UM93_06735, UM93_12275; 2-oxoisovalerate dehydrogenase E1 component subunit beta: UM93_01360, UM93_06740, UM93_10845, UM93_12270.
  2-(alpha-Hydroxypropyl)thiamine diphosphate <=> Enzyme N6-(S-propyldihydrolipoyl)lysine. 2-(alpha-Hydroxypropyl)thiamine diphosphate + Enzyme N6-(lipoyl)lysine <=> Enzyme N6-(S-propyldihydrolipoyl)lysine + Thiamin diphosphate (R10997, EC 1.2.4.4). Catalysed by 2-oxoisovalerate dehydrogenase E1 component subunit alpha: UM93_01355, UM93_06735, UM93_12275; 2-oxoisovalerate dehydrogenase E1 component subunit beta: UM93_01360, UM93_06740, UM93_10845, UM93_12270.
  (S)-3-Methyl-2-oxopentanoic acid <=> [Dihydrolipoyllysine-residue (2-methylpropanoyl)transferase] S-(2-methylbutanoyl)dihydrolipoyllysine. (S)-3-Methyl-2-oxopentanoic acid + Enzyme N6-(lipoyl)lysine <=> [Dihydrolipoyllysine-residue (2-methylpropanoyl)transferase] S-(2-methylbutanoyl)dihydrolipoyllysine + CO2 (R04225, EC 1.2.4.4). Catalysed by 2-oxoisovalerate dehydrogenase E1 component subunit alpha: UM93_01355, UM93_06735, UM93_12275; 2-oxoisovalerate dehydrogenase E1 component subunit beta: UM93_01360, UM93_06740, UM93_10845, UM93_12270.
  (S)-2-Methylbutanoyl-CoA <=> [Dihydrolipoyllysine-residue (2-methylpropanoyl)transferase] S-(2-methylbutanoyl)dihydrolipoyllysine. (S)-2-Methylbutanoyl-CoA + Enzyme N6-(dihydrolipoyl)lysine <=> CoA + [Dihydrolipoyllysine-residue (2-methylpropanoyl)transferase] S-(2-methylbutanoyl)dihydrolipoyllysine (R03174, EC 2.3.1.168). Catalysed by 2-oxoisovalerate dehydrogenase E2 component (dihydrolipoyl transacylase): UM93_01365, UM93_10840, UM93_12265.
  D-Fructose <=> D-Fructose 6-phosphate. ATP + D-Fructose <=> ADP + D-Fructose 6-phosphate (R00760, EC 2.7.1.4). Catalysed by fructokinase: UM93_14010.
  D-Fructose 1-phosphate <=> Glycerone phosphate. D-Fructose 1-phosphate <=> Glycerone phosphate + D-Glyceraldehyde (R02568, EC 4.1.2.13). Catalysed by fructose-bisphosphate aldolase, class II: UM93_07990, UM93_15390.
  D-Fructose <=> D-Fructose 1-phosphate. Protein N(pi)-phospho-L-histidine + D-Fructose <=> Protein histidine + D-Fructose 1-phosphate (R03232, EC 2.7.1.202). Catalysed by fructose PTS system EIIA component: UM93_09200.
  alpha-D-Glucose <=> beta-D-Glucose (R01602, EC 5.1.3.3). Catalysed by aldose 1-epimerase: UM93_00440.
  beta-D-Glucose <=> beta-D-Glucose 6-phosphate. ATP + beta-D-Glucose <=> ADP + beta-D-Glucose 6-phosphate (R01600, EC 2.7.1.2). Catalysed by glucokinase: UM93_02760.
  beta-D-Glucose <=> beta-D-Glucose 6-phosphate. Polyphosphate + beta-D-Glucose <=> Polyphosphate + beta-D-Glucose 6-phosphate (R02187, EC 2.7.1.63). Catalysed by polyphosphate glucokinase: UM93_02950.
  CTP <=> CMP. CTP + H2O <=> CMP + Diphosphate (R00515, EC 3.6.1.-). Catalysed by nucleoside triphosphate pyrophosphatase: UM93_00860.
  CMP <=> Cytidine. CMP + H2O <=> Cytidine + Orthophosphate (R00511, EC 3.1.3.5). Catalysed by 5'-nucleotidase: UM93_12325; 5'-nucleotidase: UM93_15375.
  Cytidine <=> Uridine. Cytidine + H2O <=> Uridine + Ammonia (R01878, EC 3.5.4.5). Catalysed by cytidine deaminase: UM93_00330.
  CMP <=> Cytidine. ATP + Cytidine <=> ADP + CMP (R00513, EC 2.7.1.48). Catalysed by uridine kinase: UM93_11955.
  CMP <=> Cytidine. UTP + Cytidine <=> UDP + CMP (R00516). Catalysed by uridine kinase: UM93_11955.
  CMP <=> Cytidine. GTP + Cytidine <=> GDP + CMP (R00517, EC 2.7.1.48). Catalysed by uridine kinase: UM93_11955.
  CMP <=> Cytidine. dATP + Cytidine <=> dADP + CMP (R01548). Catalysed by uridine kinase: UM93_11955.
  CMP <=> Cytidine. dGTP + Cytidine <=> dGDP + CMP (R02091). Catalysed by uridine kinase: UM93_11955.
  CMP <=> Cytidine. dCTP + Cytidine <=> dCDP + CMP (R02371). Catalysed by uridine kinase: UM93_11955.
  CMP <=> Cytidine. dUTP + Cytidine <=> dUDP + CMP (R02372). Catalysed by uridine kinase: UM93_11955.
  CDP <=> CMP. ATP + CMP <=> ADP + CDP (R00512, EC 2.7.4.25). Catalysed by CMP/dCMP kinase: UM93_02465.
  dCTP <=> dUTP. dCTP + H2O <=> dUTP + Ammonia (R02325, EC 3.5.4.13). Catalysed by dCTP deaminase: UM93_11905.
  dUDP <=> dUMP. ATP + dUMP <=> ADP + dUDP (R02098, EC 2.7.4.9). Catalysed by dTMP kinase: UM93_15930.
  Cadaverine <=> 5-Aminopentanal. Cadaverine + H2O + Oxygen <=> 5-Aminopentanal + Ammonia + Hydrogen peroxide (R06740, EC 1.4.3.21). Catalysed by primary-amine oxidase: UM93_06890.
  L-Serine <=> Dehydroalanine. L-Serine <=> Dehydroalanine + H2O (R00590, EC 4.3.1.17). Catalysed by L-serine dehydratase: UM93_09385.
  L-Serine <=> L-Cysteine. L-Serine + Hydrogen sulfide <=> L-Cysteine + H2O (R00891, EC 4.2.1.22). Catalysed by cystathionine beta-synthase: UM93_10430, UM93_16065.
  L-Serine <=> 5,10-Methylenetetrahydromethanopterin. L-Serine + 5,6,7,8-Tetrahydromethanopterin <=> 5,10-Methylenetetrahydromethanopterin + Glycine + H2O (R09099, EC 2.1.2.1). Catalysed by glycine hydroxymethyltransferase: UM93_09380, UM93_16845.
  Chitobiose <=> N-Acetyl-D-glucosamine. Chitobiose + H2O <=> 2 N-Acetyl-D-glucosamine (R00022, EC 3.2.1.52). Catalysed by beta-N-acetylhexosaminidase: UM93_07465.
  Heme <=> Heme O. Heme + H2O + trans,trans-Farnesyl diphosphate <=> Heme O + Diphosphate (R07411, EC 2.5.1.141). Catalysed by heme o synthase: UM93_03950.
  Heme O <=> Heme A. Heme O + H2O + 2 Acceptor <=> Heme A + 2 Reduced acceptor (R07412, EC 1.17.99.9). Catalysed by heme a synthase: UM93_03955.
  Hydroxyproline <=> L-1-Pyrroline-3-hydroxy-5-carboxylate. Hydroxyproline + NAD+ <=> L-1-Pyrroline-3-hydroxy-5-carboxylate + NADH + H+ (R03291, EC 1.5.1.2). Catalysed by pyrroline-5-carboxylate reductase: UM93_11185.
  Hydroxyproline <=> L-1-Pyrroline-3-hydroxy-5-carboxylate. Hydroxyproline + NADP+ <=> L-1-Pyrroline-3-hydroxy-5-carboxylate + NADPH + H+ (R03293, EC 1.5.1.2). Catalysed by pyrroline-5-carboxylate reductase: UM93_11185.
  L-Proline <=> D-Proline (R01255, EC 5.1.1.4). Catalysed by proline racemase: UM93_13755.
  alpha-D-Ribose 1-phosphate <=> D-Ribose 5-phosphate (R01057, EC 5.4.2.2). Catalysed by phosphoglucomutase: UM93_14090.
  UMP <=> UTP. UTP + H2O <=> UMP + Diphosphate (R00662, EC 3.6.1.-). Catalysed by nucleoside triphosphate pyrophosphatase: UM93_00860.
  UMP <=> Uridine. UMP + H2O <=> Uridine + Orthophosphate (R00963, EC 3.1.3.5). Catalysed by 5'-nucleotidase: UM93_12325; 5'-nucleotidase: UM93_15375.
  UMP <=> Uracil. UMP + Diphosphate <=> Uracil + 5-Phospho-alpha-D-ribose 1-diphosphate (R00966, EC 2.4.2.9). Catalysed by uracil phosphoribosyltransferase: UM93_12640; pyrimidine operon attenuation protein / uracil phosphoribosyltransferase: UM93_04695.
  UMP <=> Uridine. UTP + Uridine <=> UDP + UMP (R00967). Catalysed by uridine kinase: UM93_11955.
  UMP <=> Uridine. GTP + Uridine <=> GDP + UMP (R00968, EC 2.7.1.48). Catalysed by uridine kinase: UM93_11955.
  UMP <=> Uridine. ITP + Uridine <=> IDP + UMP (R00970). Catalysed by uridine kinase: UM93_11955.
  UMP <=> Uridine. dGTP + Uridine <=> dGDP + UMP (R01880). Catalysed by uridine kinase: UM93_11955.
  UMP <=> Uridine. dTTP + Uridine <=> dTDP + UMP (R02097). Catalysed by uridine kinase: UM93_11955.
  UMP <=> Uridine. dCTP + Uridine <=> dCDP + UMP (R02327). Catalysed by uridine kinase: UM93_11955.
  UMP <=> Uridine. dUTP + Uridine <=> dUDP + UMP (R02332). Catalysed by uridine kinase: UM93_11955.
  Thiamin diphosphate <=> Thiamin monophosphate. Thiamin diphosphate + H2O <=> Thiamin monophosphate + Orthophosphate (R00615, EC 3.6.1.-). Catalysed by ribosome biogenesis GTPase / thiamine phosphate phosphatase: UM93_07395.
  Thiamin diphosphate <=> Thiamin triphosphate. Thiamin diphosphate + ADP <=> Thiamin triphosphate + AMP (R11319, EC 2.7.4.3). Catalysed by adenylate kinase: UM93_09580.
  1-Phosphatidyl-D-myo-inositol <=> Inositol 1-phosphate. 1-Phosphatidyl-D-myo-inositol + H2O <=> Inositol 1-phosphate + 1,2-Diacyl-sn-glycerol (R03332, EC 3.1.4.3). Catalysed by phospholipase C: UM93_12975.
  Inositol 1-phosphate <=> myo-Inositol. Inositol 1-phosphate + H2O <=> myo-Inositol + Orthophosphate (R01185, EC 3.1.3.25). Catalysed by myo-inositol-1(or 4)-monophosphatase: UM93_00980, UM93_16465.
  myo-Inositol <=> 2,4,6/3,5-Pentahydroxycyclohexanone. myo-Inositol + NAD+ <=> 2,4,6/3,5-Pentahydroxycyclohexanone + NADH + H+ (R01183, EC 1.1.1.18). Catalysed by myo-inositol 2-dehydrogenase / D-chiro-inositol 1-dehydrogenase: UM93_16525, UM93_16555.
  2,4,6/3,5-Pentahydroxycyclohexanone <=> 3D-3,5/4-Trihydroxycyclohexane-1,2-dione. 2,4,6/3,5-Pentahydroxycyclohexanone <=> 3D-3,5/4-Trihydroxycyclohexane-1,2-dione + H2O (R02782, EC 4.2.1.44). Catalysed by inosose dehydratase: UM93_16520.
  5-Deoxy-D-glucuronate <=> 2-Deoxy-5-keto-D-gluconic acid (R08503, EC 5.3.1.30). Catalysed by 5-deoxy-glucuronate isomerase: UM93_16545.
  Menaquinone <=> Menaquinol. Menaquinone + H+ + NADH <=> Menaquinol + NAD+ (R02964, EC 1.6.5.2). Catalysed by NAD(P)H dehydrogenase (quinone): UM93_12135.
  2-Polyprenyl-6-methoxy-1,4-benzoquinone <=> 2-Polyprenyl-3-methyl-6-methoxy-1,4-benzoquinone. 2-Polyprenyl-6-methoxy-1,4-benzoquinone + S-Adenosyl-L-methionine <=> 2-Polyprenyl-3-methyl-6-methoxy-1,4-benzoquinone + S-Adenosyl-L-homocysteine (R08774). Catalysed by demethylmenaquinone methyltransferase / 2-methoxy-6-polyprenyl-1,4-benzoquinol methylase: UM93_10765.
  Links Ubiquinol and Ubiquinone. 2 Ubiquinol + Oxygen + 4 H+ <=> 2 Ubiquinone + 2 H2O + 4 H+ (R11325, EC 7.1.1.7). Catalysed by cytochrome bd ubiquinol oxidase subunit I: UM93_03135; cytochrome bd ubiquinol oxidase subunit II: UM93_03140.
  meso-2,6-Diaminoheptanedioate <=> UDP-N-acetylmuramoyl-L-alanyl-gamma-D-glutamyl-meso-2,6-diaminopimelate. ATP + UDP-N-acetylmuramoyl-L-alanyl-D-glutamate + meso-2,6-Diaminoheptanedioate <=> ADP + Orthophosphate + UDP-N-acetylmuramoyl-L-alanyl-gamma-D-glutamyl-meso-2,6-diaminopimelate (R02788, EC 6.3.2.13). Catalysed by UDP-N-acetylmuramoyl-L-alanyl-D-glutamate--2,6-diaminopimelate ligase: UM93_02840.
  UDP-N-acetylmuramoyl-L-alanyl-gamma-D-glutamyl-meso-2,6-diaminopimelate <=> UDP-N-acetylmuramoyl-L-alanyl-D-glutamyl-6-carboxy-L-lysyl-D-alanyl-D-alanine. ATP + UDP-N-acetylmuramoyl-L-alanyl-gamma-D-glutamyl-meso-2,6-diaminopimelate + D-Alanyl-D-alanine <=> ADP + Orthophosphate + UDP-N-acetylmuramoyl-L-alanyl-D-glutamyl-6-carboxy-L-lysyl-D-alanyl-D-alanine (R04617, EC 6.3.2.10). Catalysed by UDP-N-acetylmuramoyl-tripeptide--D-alanyl-D-alanine ligase: UM93_02845.
  UDP-N-acetylmuramoyl-L-alanyl-D-glutamyl-6-carboxy-L-lysyl-D-alanyl-D-alanine <=> Undecaprenyl-diphospho-N-acetylmuramoyl-L-alanyl-D-glutamyl-meso-2,6-diaminopimeloyl-D-alanyl-D-alanine. UDP-N-acetylmuramoyl-L-alanyl-D-glutamyl-6-carboxy-L-lysyl-D-alanyl-D-alanine + di-trans,poly-cis-Undecaprenyl phosphate <=> UMP + Undecaprenyl-diphospho-N-acetylmuramoyl-L-alanyl-D-glutamyl-meso-2,6-diaminopimeloyl-D-alanyl-D-alanine (R05630, EC 2.7.8.13). Catalysed by phospho-N-acetylmuramoyl-pentapeptide-transferase: UM93_02850.
  Undecaprenyl-diphospho-N-acetylmuramoyl-L-alanyl-D-glutamyl-meso-2,6-diaminopimeloyl-D-alanyl-D-alanine <=> Undecaprenyl-diphospho-N-acetylmuramoyl-(N-acetylglucosamine)-L-alanyl-D-glutamyl-meso-2,6-diaminopimeloyl-D-alanyl-D-alanine. Undecaprenyl-diphospho-N-acetylmuramoyl-L-alanyl-D-glutamyl-meso-2,6-diaminopimeloyl-D-alanyl-D-alanine + UDP-N-acetyl-alpha-D-glucosamine <=> Undecaprenyl-diphospho-N-acetylmuramoyl-(N-acetylglucosamine)-L-alanyl-D-glutamyl-meso-2,6-diaminopimeloyl-D-alanyl-D-alanine + UDP (R05032, EC 2.4.1.227). Catalysed by UDP-N-acetylglucosamine--N-acetylmuramyl-(pentapeptide) pyrophosphoryl-undecaprenol N-acetylglucosamine transferase: UM93_02865.
  Sucrose <=> D-Glucose + D-Fructose. Sucrose + H2O <=> D-Fructose + D-Glucose (R00801, EC 3.2.1.20). Catalysed by alpha-glucosidase: UM93_15145.
  UDP-glucose <=> alpha,alpha'-Trehalose 6-phosphate. UDP-glucose + alpha-D-Glucose 6-phosphate <=> UDP + alpha,alpha'-Trehalose 6-phosphate (R02737, EC 2.4.1.15). Catalysed by trehalose 6-phosphate synthase: UM93_16120.
  alpha,alpha'-Trehalose 6-phosphate <=> alpha,alpha-Trehalose. alpha,alpha'-Trehalose 6-phosphate + H2O <=> alpha,alpha-Trehalose + Orthophosphate (R02778, EC 3.1.3.12). Catalysed by trehalose 6-phosphate phosphatase: UM93_16115.
  Cellobiose <=> D-Glucose. Cellobiose + H2O <=> 2 D-Glucose (R00306, EC 3.2.1.21). Catalysed by beta-glucosidase: UM93_02520; beta-glucosidase: UM93_11750, UM93_16225.
  Cellodextrin <=> Cellobiose. Cellodextrin + (n-2) H2O <=> (n-2) D-Glucose + Cellobiose (R02887, EC 3.2.1.21). Catalysed by beta-glucosidase: UM93_02520; beta-glucosidase: UM93_11750, UM93_16225.
  beta-D-Glucoside <=> D-Glucose. beta-D-Glucoside + H2O <=> D-Glucose + ROH (R03527, EC 3.2.1.21). Catalysed by beta-glucosidase: UM93_02520; beta-glucosidase: UM93_11750, UM93_16225.
  D-Glucuronolactone <=> D-Glucarate. D-Glucuronolactone + NAD+ + 2 H2O <=> D-Glucarate + NADH + H+ (R02957, EC 1.2.1.3). Catalysed by aldehyde dehydrogenase (NAD+): UM93_05480.
  O-Succinyl-L-homoserine <=> 2-Oxobutanoate. O-Succinyl-L-homoserine + H2O <=> 2-Oxobutanoate + Succinate + Ammonia (R00999, EC 2.5.1.48). Catalysed by cystathionine gamma-synthase: UM93_10425, UM93_15935.
  O-Succinyl-L-homoserine <=> L-Homocysteine. O-Succinyl-L-homoserine + Hydrogen sulfide <=> L-Homocysteine + Succinate (R01288, EC 2.5.1.48, 2.5.1.-). Catalysed by cystathionine gamma-synthase: UM93_10425, UM93_15935; O-succinylhomoserine sulfhydrylase: UM93_11800.
  Indole-3-acetaldehyde <=> Indole-3-acetate. Indole-3-acetaldehyde + NAD+ + H2O <=> Indole-3-acetate + NADH + H+ (R02678, EC 1.2.1.3). Catalysed by aldehyde dehydrogenase (NAD+): UM93_05480.
  (Indol-3-yl)acetamide <=> Indole-3-acetate. (Indol-3-yl)acetamide + H2O <=> Indole-3-acetate + Ammonia (R03096, EC 3.5.1.4). Catalysed by amidase: UM93_05180.
  L-Formylkynurenine <=> Formylanthranilate. L-Formylkynurenine + H2O <=> Formylanthranilate + L-Alanine (R03936, EC 3.7.1.3). Catalysed by kynureninase: UM93_08015.
  Anthranilate <=> L-Kynurenine. L-Kynurenine + H2O <=> Anthranilate + L-Alanine (R00987, EC 3.7.1.3). Catalysed by kynureninase: UM93_08015.
  3-Hydroxyanthranilate <=> Cinnavalininate. 2 3-Hydroxyanthranilate + 4 Oxygen <=> Cinnavalininate + 2 Superoxide + 2 Hydrogen peroxide + 2 H+ (R02670, EC 1.11.1.6). Catalysed by catalase: UM93_10590.
  Nicotinate D-ribonucleotide <=> Nicotinate. Nicotinate D-ribonucleotide + Diphosphate + ADP + Orthophosphate <=> Nicotinate + 5-Phospho-alpha-D-ribose 1-diphosphate + ATP + H2O + H+ (R01724, EC 6.3.4.21). Catalysed by nicotinate phosphoribosyltransferase: UM93_07035.
  Nicotinate <=> Nicotinamide. Nicotinamide + H2O <=> Nicotinate + Ammonia (R01268, EC 3.5.1.19). Catalysed by nicotinamidase/pyrazinamidase: UM93_07040.
  Nicotinate D-ribonucleotide <=> Deamino-NAD+. Deamino-NAD+ + H2O <=> AMP + Nicotinate D-ribonucleotide (R03004, EC 3.6.1.22). Catalysed by NAD+ diphosphatase: UM93_08335.
  Nicotinate D-ribonucleotide <=> Nicotinate D-ribonucleoside. Nicotinate D-ribonucleotide + H2O <=> Nicotinate D-ribonucleoside + Orthophosphate (R03346, EC 3.1.3.5). Catalysed by 5'-nucleotidase: UM93_12325; 5'-nucleotidase: UM93_15375.
  Nicotinate D-ribonucleoside <=> Nicotinate. Nicotinate D-ribonucleoside + Orthophosphate <=> Nicotinate + alpha-D-Ribose 1-phosphate + H+ (R02295, EC 2.4.2.1). Catalysed by purine-nucleoside phosphorylase: UM93_00825; purine-nucleoside phosphorylase: UM93_11560.
  dGDP <=> dGTP. dGTP + Pyruvate <=> dGDP + Phosphoenolpyruvate (R01858, EC 2.7.1.40). Catalysed by pyruvate kinase: UM93_03600.
  dGDP <=> dGMP. ATP + dGMP <=> ADP + dGDP (R02090, EC 2.7.4.8). Catalysed by guanylate kinase: UM93_04745.
  dCDP <=> dCMP. ATP + dCMP <=> ADP + dCDP (R01665, EC 2.7.4.25). Catalysed by CMP/dCMP kinase: UM93_02465.
  Links Enzyme N6-(lipoyl)lysine + 4-Methyl-2-oxopentanoate and [Dihydrolipoyllysine-residue (2-methylpropanoyl)transferase] S-(3-methylbutanoyl)dihydrolipoyllysine. 4-Methyl-2-oxopentanoate + Enzyme N6-(lipoyl)lysine <=> [Dihydrolipoyllysine-residue (2-methylpropanoyl)transferase] S-(3-methylbutanoyl)dihydrolipoyllysine + CO2 (R01702, EC 1.2.4.4). Catalysed by 2-oxoisovalerate dehydrogenase E1 component subunit alpha: UM93_01355, UM93_06735, UM93_12275; 2-oxoisovalerate dehydrogenase E1 component subunit beta: UM93_01360, UM93_06740, UM93_10845, UM93_12270.
  L-Alanine <=> Pyruvate. L-Alanine + NAD+ + H2O <=> Pyruvate + Ammonia + NADH + H+ (R00396, EC 1.4.1.1). Catalysed by alanine dehydrogenase: UM93_12225.
  L-Alanine <=> D-Alanine (R00401, EC 5.1.1.1). Catalysed by alanine racemase: UM93_09295, UM93_12285.
  2,3-Dihydroxytoluene <=> 2-Hydroxy-6-keto-2,4-heptadienoate. 2,3-Dihydroxytoluene + Oxygen <=> 2-Hydroxy-6-keto-2,4-heptadienoate (R04089, EC 1.13.11.2). Catalysed by catechol 2,3-dioxygenase: UM93_06265.
  4-Guanidinobutanamide <=> 4-Guanidinobutanoate. 4-Guanidinobutanamide + H2O <=> 4-Guanidinobutanoate + Ammonia (R03180, EC 3.5.1.4). Catalysed by amidase: UM93_05180.
  Indole <=> L-Tryptophan. L-Serine + Indole <=> L-Tryptophan + H2O (R00674, EC 4.2.1.20). Catalysed by tryptophan synthase alpha chain: UM93_03580.
  Pyridoxamine phosphate <=> Pyridoxamine. ATP + Pyridoxamine <=> ADP + Pyridoxamine phosphate (R02493, EC 2.7.1.35). Catalysed by pyridoxine kinase: UM93_08700.
  D-Gluconic acid <=> 6-Phospho-D-gluconate. ATP + D-Gluconic acid <=> ADP + 6-Phospho-D-gluconate (R01737, EC 2.7.1.12). Catalysed by gluconokinase: UM93_04460.
  O-Phospho-L-serine <=> L-Cysteine. O-Phospho-L-serine + Hydrogen sulfide <=> L-Cysteine + Orthophosphate (R07274, EC 2.5.1.47). Catalysed by cysteine synthase: UM93_06075, UM93_07300.
  Thymine <=> Thymidine. Thymidine + Orthophosphate <=> Thymine + 2-Deoxy-D-ribose 1-phosphate (R01570, EC 2.4.2.4). Catalysed by thymidine phosphorylase: UM93_00335.
  dTTP <=> dTMP. dTTP + H2O <=> dTMP + Diphosphate (R11323, EC 3.6.1.-). Catalysed by nucleoside triphosphate pyrophosphatase: UM93_00860.
  Thymidine <=> dTMP. dTMP + H2O <=> Thymidine + Orthophosphate (R01569, EC 3.1.3.5). Catalysed by 5'-nucleotidase: UM93_12325; 5'-nucleotidase: UM93_15375.
  7,8-Diaminononanoate <=> 8-Amino-7-(carboxyamino)nonanoate. 7,8-Diaminononanoate + CO2 <=> 8-Amino-7-(carboxyamino)nonanoate (R12933, EC 6.3.3.3). Catalysed by dethiobiotin synthetase: UM93_10160.
  3-Hydroxypimeloyl-CoA <=> 3-Oxopimeloyl-CoA. 3-Hydroxypimeloyl-CoA + NAD+ <=> 3-Oxopimeloyl-CoA + NADH + H+ (R05305, EC 1.1.1.35). Catalysed by 3-hydroxyacyl-CoA dehydrogenase / enoyl-CoA hydratase / 3-hydroxybutyryl-CoA epimerase: UM93_14820.
  3-Oxopimeloyl-CoA <=> Glutaryl-CoA. 3-Oxopimeloyl-CoA + CoA <=> Glutaryl-CoA + Acetyl-CoA (R05586, EC 2.3.1.16). Catalysed by acetyl-CoA acyltransferase: UM93_03370.
  Biotin <=> Biotinyl-5'-AMP. ATP + Biotin <=> Diphosphate + Biotinyl-5'-AMP (R01074, EC 6.3.4.15). Catalysed by BirA family transcriptional regulator, biotin operon repressor / biotin---[acetyl-CoA-carboxylase] ligase: UM93_00890.
  Biotinyl-5'-AMP <=> Holo-[carboxylase]. Biotinyl-5'-AMP + Apo-[carboxylase] <=> AMP + Holo-[carboxylase] (R05145, EC 6.3.4.15). Catalysed by BirA family transcriptional regulator, biotin operon repressor / biotin---[acetyl-CoA-carboxylase] ligase: UM93_00890.
  HCO3- <=> CO2. HCO3- + H+ <=> CO2 + H2O (R10092, EC 4.2.1.1). Catalysed by carbonic anhydrase: UM93_00515.
